Transport, Inner Membrane in Gracilibacillus timonensis Marseille P2481
Subsystem of EMBL GEMs Gracilibacillus timonensis Marseille P2481, a genome-scale metabolic model of Gracilibacillus timonensis Marseille P2481. It holds 84 reactions and 49 genes.
The model file names no subsystems; reactions are grouped by the subsystem or pathway that their identifiers have in BiGG, VMH, KEGG or MetaCyc, so a group may be only a fragment of its pathway.

reaction | equation | compartment | EC | gene rule | PMID
12DGR141tipp: 1,2 diacylglycerol transport via flipping (periplasm to cytoplasm, n-C14:1) | 1,2-Diacyl-sn-glycerol (ditetradec-7-enoyl, n-C14:1) [periplasm] -> 1,2-Diacyl-sn-glycerol (ditetradec-7-enoyl, n-C14:1) [cytosol] | several | - | - | -
12DGR160tipp: 1,2 diacylglycerol transport via flipping (periplasm to cytoplasm, n-C16:0) | 1,2-Diacyl-sn-glycerol (dihexadecanoyl, n-C16:0) [periplasm] -> 1,2-Diacyl-sn-glycerol (dihexadecanoyl, n-C16:0) [cytosol] | several | - | - | -
12DGR161tipp: 1,2 diacylglycerol transport via flipping (periplasm to cytoplasm, n-C16:1) | 1,2-Diacyl-sn-glycerol (dihexadec-9-enoyl, n-C16:1) [periplasm] -> 1,2-Diacyl-sn-glycerol (dihexadec-9-enoyl, n-C16:1) [cytosol] | several | - | - | -
2AGPE120tipp: 2-Acyl-sn-glycero-3-phosphoethanolamine (n-C12:0) transporter via facilitated diffusion (periplasm) | 2-Acyl-sn-glycero-3-phosphoethanolamine (n-C12:0) [periplasm] -> 2-Acyl-sn-glycero-3-phosphoethanolamine (n-C12:0) [cytosol] | several | - | - | -
2AGPE140tipp: 2-Acyl-sn-glycero-3-phosphoethanolamine (n-C14:0) transporter via facilitated diffusion (periplasm) | 2-Acyl-sn-glycero-3-phosphoethanolamine (n-C14:0) [periplasm] -> 2-Acyl-sn-glycero-3-phosphoethanolamine (n-C14:0) [cytosol] | several | - | - | -
2AGPE160tipp: 2-Acyl-sn-glycero-3-phosphoethanolamine (n-C16:0) transporter via facilitated diffusion (periplasm) | 2-Acyl-sn-glycero-3-phosphoethanolamine (n-C16:0) [periplasm] -> 2-Acyl-sn-glycero-3-phosphoethanolamine (n-C16:0) [cytosol] | several | - | - | -
2AGPE180tipp: 2-Acyl-sn-glycero-3-phosphoethanolamine (n-C18:0) transporter via facilitated diffusion (periplasm) | 2-Acyl-sn-glycero-3-phosphoethanolamine (n-C18:0) [periplasm] -> 2-Acyl-sn-glycero-3-phosphoethanolamine (n-C18:0) [cytosol] | several | - | - | -
2AGPE181tipp: 2-Acyl-sn-glycero-3-phosphoethanolamine (n-C18:1) transporter via facilitated diffusion (periplasm) | 2-Acyl-sn-glycero-3-phosphoethanolamine (n-C18:1) [periplasm] -> 2-Acyl-sn-glycero-3-phosphoethanolamine (n-C18:1) [cytosol] | several | - | - | -
2AGPG160tipp: 2-Acyl-sn-glycero-3-phosphoglycerol (n-C16:0) transporter via facilitated diffusion (periplasm) | 2-Acyl-sn-glycero-3-phosphoglycerol (n-C16:0) [periplasm] -> 2-Acyl-sn-glycero-3-phosphoglycerol (n-C16:0) [cytosol] | several | - | - | -
2AGPG161tipp: 2-Acyl-sn-glycero-3-phosphoglycerol (n-C16:1) transporter via facilitated diffusion (periplasm) | 2-Acyl-sn-glycero-3-phosphoglycerol (n-C16:1) [periplasm] -> 2-Acyl-sn-glycero-3-phosphoglycerol (n-C16:1) [cytosol] | several | - | - | -
2AGPG181tipp: 2-Acyl-sn-glycero-3-phosphoglycerol (n-C18:1) transporter via facilitated diffusion (periplasm) | 2-Acyl-sn-glycero-3-phosphoglycerol (n-C18:1) [periplasm] -> 2-Acyl-sn-glycero-3-phosphoglycerol (n-C18:1) [cytosol] | several | - | - | -
2DHGLCNkt_tpp: 2DHGLCNkt tpp | H+ [periplasm] + 2-Dehydro-D-gluconate [periplasm] -> H+ [cytosol] + 2-Dehydro-D-gluconate [cytosol] | several | - | - | -
4HBALDt2pp: 4-hydroxybenzoaldehyde transport in via proton symport  (periplasm) | H+ [periplasm] + 4-Hydroxybenzaldehyde [periplasm] -> H+ [cytosol] + 4-Hydroxybenzaldehyde [cytosol] | several | - | - | -
4HOXPACt2pp: 4 hydroxyphenylacetate transport in via proton symport periplasm | H+ [periplasm] + 4-Hydroxyphenylacetate [periplasm] -> H+ [cytosol] + 4-Hydroxyphenylacetate [cytosol] | several | - | WP_066187179.1 | -
4HTHRtrpp: 4-hydroxy-L-threonine transport | H+ [periplasm] + 4-Hydroxy-L-threonine [periplasm] <-> 4-Hydroxy-L-threonine [cytosol] + H+ [cytosol] | several | - | - | -
ACGAptspp: N-Acetyl-D-glucosamine transport via PEP:Pyr PTS  (periplasm) | Phosphoenolpyruvate [cytosol] + N-Acetyl-D-glucosamine [periplasm] -> N-Acetyl-D-glucosamine 6-phosphate [cytosol] + Pyruvate [cytosol] | several | - | WP_066192399.1 and WP_066195023.1 | -
ADNt2pp: Adenosine transport in via proton symport (periplasm) | Adenosine [periplasm] + H+ [periplasm] <-> Adenosine [cytosol] + H+ [cytosol] | several | - | WP_066191807.1 | -
ASCBptspp: L-ascorbate transport via PEP:Pyr PTS (periplasm) | Phosphoenolpyruvate [cytosol] + L-Ascorbate [periplasm] -> L-ascorbate-6-phosphate [cytosol] + Pyruvate [cytosol] | several | - | - | -
ASPt2_2pp: Aspartate transport via proton symport (2 H) (periplasm) | L-Aspartate [periplasm] + 2 H+ [periplasm] -> L-Aspartate [cytosol] + 2 H+ [cytosol] | several | - | WP_066191071.1 | -
ASPt2pp: L-aspartate transport in via proton symport (periplasm) | L-Aspartate [periplasm] + H+ [periplasm] -> L-Aspartate [cytosol] + H+ [cytosol] | several | - | WP_078060239.1 | -
BUTt2rpp: Butyrate transport via proton symport, reversible (periplasm) | Butyrate (n-C4:0) [periplasm] + H+ [periplasm] <-> Butyrate (n-C4:0) [cytosol] + H+ [cytosol] | several | - | - | -
BZALt2pp: Benzaldehyde transport in via proton symport (periplasm) | H+ [periplasm] + Benzaldehyde [periplasm] -> H+ [cytosol] + Benzaldehyde [cytosol] | several | - | - | -
CELBpts: Cellobiose transport via PEPPyr PTS | Phosphoenolpyruvate [cytosol] + Cellobiose [extracellular space] -> Pyruvate [cytosol] + 6pgg c [cytosol] | several | - | (WP_066192453.1 and WP_066192454.1 and WP_078059919.1) or (WP_066186353.1 and WP_066187177.1 and WP_066192453.1 and WP_066192454.1 and WP_078059919.1) or (WP_066187176.1 and WP_066187177.1 and WP_066192453.1 and WP_066192454.1 and WP_078059919.1) | -
CO2tpp: CO2 transporter via diffusion (periplasm) | CO2 [periplasm] <-> CO2 [cytosol] | several | - | none (spontaneous) | -
CRNt2rpp: L-carnitine outward transport (H+ antiport) | L-Carnitine [periplasm] + H+ [periplasm] <-> L-Carnitine [cytosol] + H+ [cytosol] | several | - | - | -
CSNt2pp: Cytosine transport in via proton symport (periplasm) | Cytosine [periplasm] + H+ [periplasm] -> Cytosine [cytosol] + H+ [cytosol] | several | - | WP_066190380.1 or WP_066192647.1 | -
CYTDt2pp: Cytidine transport in via proton symport (periplasm) | Cytidine [periplasm] + H+ [periplasm] <-> Cytidine [cytosol] + H+ [cytosol] | several | - | WP_066191807.1 | -
DADNt2pp: Deoxyadenosine transport in via proton symport (periplasm) | Deoxyadenosine [periplasm] + H+ [periplasm] -> Deoxyadenosine [cytosol] + H+ [cytosol] | several | - | WP_066191807.1 | -
DALAt2pp: D-alanine transport in via proton symport (periplasm) | D-Alanine [periplasm] + H+ [periplasm] -> D-Alanine [cytosol] + H+ [cytosol] | several | - | - | -
DARBt3ipp: D-arabinose transport via proton antiport (periplasm) | H+ [periplasm] + D Arabinose [cytosol] -> H+ [cytosol] + D Arabinose [periplasm] | several | - | WP_066186345.1 or WP_066196021.1 | -
DCYTt2pp: Deoxycytidine transport in via proton symport (periplasm) | Deoxycytidine [periplasm] + H+ [periplasm] -> Deoxycytidine [cytosol] + H+ [cytosol] | several | - | WP_066191807.1 | -
DURIt2pp: Deoxyuridine transport in via proton symport (periplasm) | Deoxyuridine [periplasm] + H+ [periplasm] -> Deoxyuridine [cytosol] + H+ [cytosol] | several | - | WP_066191807.1 | -
ETOHtrpp: Ethanol reversible transport via diffusion (periplasm) | Ethanol [periplasm] <-> Ethanol [cytosol] | several | - | none (spontaneous) | -
FACOAL50It2pp: Fatty-acid--CoA ligase (isovalerate transport via vectoral Co-A coupling) | ATP [cytosol] + CoA [cytosol] + H+ [periplasm] + 3-Methylbutanoic acid [periplasm] -> AMP [cytosol] + H+ [cytosol] + Diphosphate [cytosol] + Isovaleryl-CoA [cytosol] | several | - | - | -
FUMt2_2pp: Fumarate transport via proton symport (2 H) (periplasm) | Fumarate [periplasm] + 2 H+ [periplasm] -> Fumarate [cytosol] + 2 H+ [cytosol] | several | - | WP_066191071.1 | -
SUCFUMtpp: Succinate:fumarate antiporter (periplasm) | Succinate [cytosol] + Fumarate [periplasm] <-> Fumarate [cytosol] + Succinate [periplasm] | several | - | WP_066196719.1 | -
SUCCt2_2pp: Succinate transport via proton symport (2 H) (periplasm) | 2 H+ [periplasm] + Succinate [periplasm] -> 2 H+ [cytosol] + Succinate [cytosol] | several | - | WP_066191071.1 | -
FUMt2_3pp: Fumarate transport via proton symport (3 H) (periplasm) | Fumarate [periplasm] + 3 H+ [periplasm] -> Fumarate [cytosol] + 3 H+ [cytosol] | several | - | WP_066196719.1 | -
GALt2pp: D-galactose transport in via proton symport (periplasm) | D-Galactose [periplasm] + H+ [periplasm] -> D-Galactose [cytosol] + H+ [cytosol] | several | - | WP_066190554.1 or WP_066194057.1 | -
GLCabcpp: D-glucose transport via ABC system (periplasm) | ATP [cytosol] + H2O [cytosol] + D-Glucose [periplasm] -> ADP [cytosol] + D-Glucose [cytosol] + H+ [cytosol] + Phosphate [cytosol] | several | 3.6.3.17 | WP_066190296.1 and WP_066190705.1 and WP_066190707.1 and WP_066190709.1 | -
GLCptspp: D-glucose transport via PEP:Pyr PTS (periplasm) | Phosphoenolpyruvate [cytosol] + D-Glucose [periplasm] -> D-Glucose 6-phosphate [cytosol] + Pyruvate [cytosol] | several | - | WP_066192140.1 and WP_066192399.1 | -
GLCt2pp: D-glucose transport in via proton symport (periplasm) | D-Glucose [periplasm] + H+ [periplasm] -> D-Glucose [cytosol] + H+ [cytosol] | several | - | WP_066190554.1 or WP_066194057.1 | -
GLUt2rpp: L-glutamate transport via proton symport, reversible (periplasm) | L-Glutamate [periplasm] + H+ [periplasm] <-> L-Glutamate [cytosol] + H+ [cytosol] | several | - | WP_078060239.1 | -
GLYCLTt2rpp: Glycolate transport via proton symport, reversible (periplasm) | Glycolate [periplasm] + H+ [periplasm] <-> Glycolate [cytosol] + H+ [cytosol] | several | - | WP_066191626.1 | -
GLYCtpp: Glycerol transport via channel (periplasm) | Glycerol [cytosol] <-> Glycerol [periplasm] | several | - | none (spontaneous) | -
GUAt2pp: Guanine transport in via proton symport (periplasm) | Guanine [periplasm] + H+ [periplasm] -> Guanine [cytosol] + H+ [cytosol] | several | - | WP_066190561.1 | -
H2Otpp: H2O transport via diffusion (periplasm) | H2O [periplasm] <-> H2O [cytosol] | several | - | none (spontaneous) | -
H2tpp: Hydrogen transport diffusion (periplasm) | H2 [periplasm] <-> H2 [cytosol] | several | - | none (spontaneous) | -
HXANt2pp: Hypoxanthine transport in via proton symport (periplasm) | H+ [periplasm] + Hypoxanthine [periplasm] -> H+ [cytosol] + Hypoxanthine [cytosol] | several | - | WP_066190561.1 | -
LCTSt3ipp: Lactose transport via proton aniport (periplasm) | Lactose [cytosol] + H+ [periplasm] -> H+ [cytosol] + Lactose [periplasm] | several | - | WP_066186345.1 or WP_066190060.1 or WP_078059889.1 | -
LYSt3pp: L-lysine transport out via proton antiport (cytoplasm to periplasm) | L-Lysine [cytosol] + H+ [periplasm] -> H+ [cytosol] + L-Lysine [periplasm] | several | - | WP_066193429.1 | -
MALt2_2pp: Malate transport via proton symport (2 H) (periplasm) | 2 H+ [periplasm] + L-Malate [periplasm] -> 2 H+ [cytosol] + L-Malate [cytosol] | several | - | WP_066191071.1 | -
MEOHtrpp: Methanol reversible transport via diffusion (periplasm) | Methanol [periplasm] <-> Methanol [cytosol] | several | - | none (spontaneous) | -
MSO3abcpp: Methanesulfonate transport via ABC system (periplasm) | ATP [cytosol] + H2O [cytosol] + Methanesulfonate [periplasm] -> ADP [cytosol] + H+ [cytosol] + Methanesulfonate [cytosol] + Phosphate [cytosol] | several | - | WP_066189615.1 and WP_066189848.1 and WP_066190242.1 | -
NO3t2pp: Nitrate transport in via proton symport (periplasm) | H+ [periplasm] + Nitrate [periplasm] -> H+ [cytosol] + Nitrate [cytosol] | several | - | - | -
PA141abcpp: Phosphatidate transport via ABC system (n-C14:1, periplasm) | ATP [cytosol] + H2O [cytosol] + 1,2-ditetradec-7-enoyl-sn-glycerol 3-phosphate [cytosol] -> ADP [cytosol] + H+ [cytosol] + Phosphate [cytosol] + 1,2-ditetradec-7-enoyl-sn-glycerol 3-phosphate [periplasm] | several | - | WP_066185807.1 or WP_066190190.1 | -
PA160abcpp: Phosphatidate transport via ABC system (n-C16:0, periplasm) | ATP [cytosol] + H2O [cytosol] + 1,2-dihexadecanoyl-sn-glycerol 3-phosphate [cytosol] -> ADP [cytosol] + H+ [cytosol] + Phosphate [cytosol] + 1,2-dihexadecanoyl-sn-glycerol 3-phosphate [periplasm] | several | - | WP_066185807.1 or WP_066190190.1 | -
PA161abcpp: Phosphatidate transport via ABC system (n-C16:1, periplasm) | ATP [cytosol] + H2O [cytosol] + 1,2-dihexadec-9-enoyl-sn-glycerol 3-phosphate [cytosol] -> ADP [cytosol] + H+ [cytosol] + Phosphate [cytosol] + 1,2-dihexadec-9-enoyl-sn-glycerol 3-phosphate [periplasm] | several | - | WP_066185807.1 or WP_066190190.1 | -
PE120abcpp: Phosphatidylethanolamine transport via ABC system (n-C12:0, periplasm) | ATP [cytosol] + H2O [cytosol] + Phosphatidylethanolamine (didodecanoyl, n-C12:0) [cytosol] -> ADP [cytosol] + H+ [cytosol] + Phosphate [cytosol] + Phosphatidylethanolamine (didodecanoyl, n-C12:0) [periplasm] | several | - | WP_066185807.1 or WP_066190190.1 | -
PE140abcpp: Phosphatidylethanolamine transport via ABC system (n-C14:0, periplasm) | ATP [cytosol] + H2O [cytosol] + Phosphatidylethanolamine (ditetradecanoyl, n-C14:0) [cytosol] -> ADP [cytosol] + H+ [cytosol] + Phosphate [cytosol] + Phosphatidylethanolamine (ditetradecanoyl, n-C14:0) [periplasm] | several | - | WP_066185807.1 or WP_066190190.1 | -
PE160abcpp: Phosphatidylethanolamine transport via ABC system (n-C16:0, periplasm) | ATP [cytosol] + H2O [cytosol] + Phosphatidylethanolamine (dihexadecanoyl, n-C16:0) [cytosol] -> ADP [cytosol] + H+ [cytosol] + Phosphate [cytosol] + Phosphatidylethanolamine (dihexadecanoyl, n-C16:0) [periplasm] | several | - | WP_066185807.1 or WP_066190190.1 | -
PE180abcpp: Phosphatidylethanolamine transport via ABC system (n-C18:0, periplasm) | ATP [cytosol] + H2O [cytosol] + Phosphatidylethanolamine (dioctadecanoyl, n-C18:0) [cytosol] -> ADP [cytosol] + H+ [cytosol] + Phosphate [cytosol] + Phosphatidylethanolamine (dioctadecanoyl, n-C18:0) [periplasm] | several | - | WP_066185807.1 or WP_066190190.1 | -
PE181abcpp: Phosphatidylethanolamine transport via ABC system (n-C18:1, periplasm) | ATP [cytosol] + H2O [cytosol] + Phosphatidylethanolamine (dioctadec-11-enoyl, n-C18:1) [cytosol] -> ADP [cytosol] + H+ [cytosol] + Phosphate [cytosol] + Phosphatidylethanolamine (dioctadec-11-enoyl, n-C18:1) [periplasm] | several | - | WP_066185807.1 or WP_066190190.1 | -
PGP160abcpp: Phosphatidylglycerophosphate transport via ABC system (n-C16:0, periplasm) | ATP [cytosol] + H2O [cytosol] + Phosphatidylglycerophosphate (dihexadecanoyl, n-C16:0) [cytosol] -> ADP [cytosol] + H+ [cytosol] + Phosphate [cytosol] + Phosphatidylglycerophosphate (dihexadecanoyl, n-C16:0) [periplasm] | several | - | WP_066185807.1 or WP_066190190.1 | -
PGP161abcpp: Phosphatidylglycerophosphate transport via ABC system (n-C16:1, periplasm) | ATP [cytosol] + H2O [cytosol] + Phosphatidylglycerophosphate (dihexadec-9-enoyl, n-C16:1) [cytosol] -> ADP [cytosol] + H+ [cytosol] + Phosphate [cytosol] + Phosphatidylglycerophosphate (dihexadec-9-enoyl, n-C16:1) [periplasm] | several | - | WP_066185807.1 or WP_066190190.1 | -
PGP181abcpp: Phosphatidylglycerophosphate transport via ABC system (n-C18:1, periplasm) | ATP [cytosol] + H2O [cytosol] + Phosphatidylglycerophosphate (dioctadec-11-enoyl, n-C18:1) [cytosol] -> ADP [cytosol] + H+ [cytosol] + Phosphate [cytosol] + Phosphatidylglycerophosphate (dioctadec-11-enoyl, n-C18:1) [periplasm] | several | - | WP_066185807.1 or WP_066190190.1 | -
PHEMEabcpp: Protoheme transport via ABC system (periplasm) | ATP [cytosol] + H2O [cytosol] + Protoheme [cytosol] -> ADP [cytosol] + H+ [cytosol] + Phosphate [cytosol] + Protoheme [periplasm] | several | 3.6.3.41 | WP_066194354.1 and WP_066194364.1 and WP_066194367.1 | -
PIt7ipp: Phosphate transport in via three Na+ symporter (periplasm) | 3 Sodium [periplasm] + Phosphate [periplasm] -> 3 Sodium [cytosol] + Phosphate [cytosol] | several | - | WP_078060027.1 | -
PNTOt4pp: Pantothenate sodium symporter (periplasm) | Sodium [periplasm] + (R)-Pantothenate [periplasm] -> Sodium [cytosol] + (R)-Pantothenate [cytosol] | several | - | WP_066191775.1 | -
PPAt2pp: H+/Propionate symporter (periplasm) | H+ [periplasm] + Propionate (n-C3:0) [periplasm] -> H+ [cytosol] + Propionate (n-C3:0) [cytosol] | several | - | - | -
PTRCabcpp: Putrescine transport via ABC system (periplasm) | ATP [cytosol] + H2O [cytosol] + Putrescine [periplasm] -> ADP [cytosol] + H+ [cytosol] + Phosphate [cytosol] + Putrescine [cytosol] | several | 3.6.3.31 | WP_066191055.1 | -
PTRCORNt7pp: Putrescine/ornithine antiporter (periplasm) | Ornithine [cytosol] + Putrescine [periplasm] <-> Putrescine [cytosol] + Ornithine [periplasm] | several | - | WP_066187579.1 | -
PTRCt2pp: Putrescine transport in via proton symport | H+ [periplasm] + Putrescine [periplasm] -> H+ [cytosol] + Putrescine [cytosol] | several | - | WP_066187579.1 | -
TAURabcpp: Taurine transport via ABC system (periplasm) | ATP [cytosol] + H2O [cytosol] + Taurine [periplasm] -> ADP [cytosol] + H+ [cytosol] + Phosphate [cytosol] + Taurine [cytosol] | several | 3.6.3.36 | WP_066189615.1 and WP_066189848.1 and WP_066190242.1 | -
THMDt2pp: Thymidine transport in via proton symport (periplasm) | H+ [periplasm] + Thymidine [periplasm] <-> H+ [cytosol] + Thymidine [cytosol] | several | - | WP_066191807.1 | -
URIt2pp: Uridine transport in via proton symport (periplasm) | H+ [periplasm] + Uridine [periplasm] <-> H+ [cytosol] + Uridine [cytosol] | several | - | WP_066191807.1 | -
ARBt2rpp: L-arabinose transport via proton symport (periplasm) | L-Arabinose [periplasm] + H+ [periplasm] <-> L-Arabinose [cytosol] + H+ [cytosol] | several | - | - | -
ARBt3ipp: L-arabinose transport via proton antiport (periplasm) | L-Arabinose [cytosol] + H+ [periplasm] -> H+ [cytosol] + L-Arabinose [periplasm] | several | - | WP_066186345.1 | -
CYSabc2pp: L-cysteine export via ABC system (cytoplasm to periplasm) | ATP [cytosol] + L-Cysteine [cytosol] + H2O [cytosol] -> ADP [cytosol] + H+ [cytosol] + Phosphate [cytosol] + L-Cysteine [periplasm] | several | 3.6.3.21 | WP_066191558.1 and WP_066191562.1 | -
CYSabcpp: L-cysteine uptake via ABC system (periplasm) | ATP [cytosol] + H2O [cytosol] + L-Cysteine [periplasm] -> ADP [cytosol] + L-Cysteine [cytosol] + H+ [cytosol] + Phosphate [cytosol] | several | 3.6.3.21 | - | -
GTHRDabc2pp: Glutathione export via ABC system (cytoplasm to periplasm) | ATP [cytosol] + Reduced glutathione [cytosol] + H2O [cytosol] -> ADP [cytosol] + H+ [cytosol] + Phosphate [cytosol] + Reduced glutathione [periplasm] | several | - | WP_066187965.1 or (WP_066191558.1 and WP_066191562.1) | -
GTHRDabcpp: Reduced glutathione via ABC system (periplasm) | ATP [cytosol] + H2O [cytosol] + Reduced glutathione [periplasm] -> ADP [cytosol] + Reduced glutathione [cytosol] + H+ [cytosol] + Phosphate [cytosol] | several | - | WP_066187874.1 and WP_066187876.1 and WP_066189549.1 and WP_078059925.1 | -
MELIBt2pp: Melibiose transport in via symport (periplasm) | H+ [periplasm] + Melibiose [periplasm] -> H+ [cytosol] + Melibiose [cytosol] | several | - | WP_078059892.1 | -
MELIBt3ipp: Melibiose transport in via antiport (periplasm) | Melibiose [cytosol] + H+ [periplasm] -> H+ [cytosol] + Melibiose [periplasm] | several | - | WP_066186345.1 | -